D-Glutamine and D-glutamate metabolism in Brucella melitensis biotype 1 (strain 16M / ATCC 23456 / NCTC 10094)
Subsystem of Path2Models BMID000000140428, a genome-scale metabolic model of Brucella melitensis biotype 1 (strain 16M / ATCC 23456 / NCTC 10094). It holds 7 reactions and 14 genes.
The model assigns no subsystems; reactions are grouped by the KEGG pathway of their KEGG reaction, so a group may be only a fragment of its pathway. Arrows are two-way because the pipeline did not curate directions.

1. L-Glutamine amidohydrolase, EC 1.4.1.13, 1.4.7.1, 3.5.1.2, 3.5.1.38, 4.3.3.6, 6.3.5.4, 6.3.5.5
   H2O + L-glutamine zwitterion <-> NH4(+) + L-glutamate  (intracellular)
   Genes: BMEII0907 or BMEII0908 or glnA [BMEI0979] or BME_RS12745 [BMEII0523] or BME_RS12900 [BMEII0554]

2. L-glutamate:NAD+ oxidoreductase (deaminating), EC 1.4.1.2, 1.4.1.3, 1.4.1.4
   H2O + NAD(+) + L-glutamate <-> H(+) + NADH(2-) + NH4(+) + 2-oxoglutarate  (intracellular)
   Genes: BME_RS01135 [BMEI0231] or BME_RS08560 [BMEI1723] or BME_RS02590 [BMEI0516] or BME_RS08160 [BMEI1638] or BME_RS10385 [BMEII0039] or gltB [BMEII0040]

3. L-Glutamate:NADP+ oxidoreductase (deaminating), EC 1.4.1.13, 1.4.1.2, 1.4.1.3, 1.4.1.4
   H2O + NADP(+) + L-glutamate <-> H(+) + NH4(+) + 2-oxoglutarate + NADPH  (intracellular)
   Genes: BME_RS08560 [BMEI1723] or BME_RS01135 [BMEI0231] or BME_RS02590 [BMEI0516] or BME_RS08160 [BMEI1638] or BME_RS10385 [BMEII0039] or gltB [BMEII0040]

4. D-Glutamine amidohydrolase, EC 3.5.1.2, 3.5.1.35, 3.5.1.38
   NH4(+) + D-glutamate <-> D-glutamine + H2O  (intracellular)
   Genes: BMEII0907 or BMEII0908

5. glutamate racemase, EC 5.1.1.3
   L-glutamate <-> D-glutamate  (intracellular)
   Genes: murI [BMEI0795]

6. UDP-N-acetylmuramoyl-L-alanine:D-glutamate ligase(ADP-forming), EC 6.3.2.9
   H(+) + ADP + phosphate + UDP-N-acetylmuramoyl-L-alanyl-D-glutamate(4-) <-> UDP-N-acetylmuramoyl-L-alaninate(3-) + ATP + D-glutamate  (intracellular)
   Genes: murD [BMEI0577]

7. UDP-N-acetylmuramate:L-alanine ligase (ADP-forming), EC 6.3.2.8
   H(+) + UDP-N-acetylmuramoyl-L-alaninate(3-) + ADP + phosphate <-> ATP + L-alanine zwitterion + UDP-N-acetyl-alpha-D-muramate  (intracellular)
   Genes: murC [BMEI0580]